OptFlux repository model iAF692: Reactions with no subsystem
Organism: an organism that the file does not name
105 reactions.

1. L-Isoleucine exchange (EX_ile_L_e_)
   L-Isoleucine =>  (extracellular)

2. unknown degradation product of cbl1 for adocbl-HBI synthesis exchange (EX_unknown_cbl1deg_e_)
   unknown degradation product of cbl1 for adocbl-HBI synthesis =>  (extracellular)

3. L-Alanine exchange (EX_ala_L_e_)
   L-Alanine =>  (extracellular)

4. L-glutamate 5-semialdehyde dehydratase reversible (G5SADr)
   L-Glutamate 5-semialdehyde <=> 1-Pyrroline-5-carboxylate + H+ + H2O  (cytosol)

5. Phenylacetic acid exchange (EX_pac_e_)
   Phenylacetic acid =>  (extracellular)

6. monomethylamine exchange (EX_mma_e_)
   monomethylamine =>  (extracellular)

7. N2 exchange (EX_n2_e_)
   nitrogen <=>  (extracellular)

8. threonine-phosphate synthase (THRPS)
   ATP + L-Threonine => ADP + H+ + L-Threonine O-3-phosphate  (cytosol)

9. Thiamin exchange (EX_thm_e_)
   Thiamin =>  (extracellular)

10. ADP-specific phosphofructokinase (PFK__adp_)
   ADP + D-Fructose 6-phosphate => AMP + D-Fructose 1 6-bisphosphate + H+  (cytosol)

11. Nicotinate exchange (EX_nac_e_)
   Nicotinate <=>  (extracellular)

12. Methane exchange (EX_ch4_e_)
   methane =>  (extracellular)

13. Nalpha- beta-alanyl -L-histidine hydrolase (NBAHH)
   L-Carnosine + H2O <=> beta-Alanine + L-Histidine  (cytosol)

14. Mb Biomass function 70 GAM (Mb_biomass_70)
   0.002698 2-O- 3 -hydroxy phytanyl-3-O-phytanyl-sn-glycero-l-phosphoethanolamine + 0.01012 2-O- 3 -hydroxy phytanyl-3-O-phytanyl-sn-glycerol-1-phospho-3 -sn-glycerol + 0.01349 2-O- 3 -hydroxyl phytanyl-3-O-phytanyl-sn-glycero-1-phospho-myo-inositol + 0.01147 2-O- 3 -hydroxy phytanyl-3-O-phytanyl-sn-glycero-l-phosphoserine + 5e-05 Acetyl-CoA + 0.00474 Adenosylcobalamin-HBI + 0.5621 L-Alanine + 0.001 AMP + 0.3237 L-Arginine + 0.2638 L-Asparagine + 0.2638 L-Aspartate + 70.1846 ATP + 6e-06 CoA + 0.0005 coenzyme b + 0.02056 coenzyme m + 0.1379 CTP + 0.1002 L-Cysteine + 0.03312 dATP + 0.02153 dCTP + 0.02153 dGTP + 0.000674 2 3-O-phytanyl-sn-glycero-1-phosphoethanolamine + 0.000674 2 3-di-O-phytanyl-sn-glycerol-1-phospho-3 -sn-glycerol + 0.002698 2 3-O-phytanyl-sn-glycero-1-phospho-myo-inositol + 0.001349 2 3-O-phytanyl-sn-glycero-1-phosphoserine + 0.03312 dTTP + 5e-06 coenzyme F390 adenosine + 5e-06 coenzyme F390 guanosine + 4.3e-05 coenzyme ferredoxin 420-2 oxidized + 2.6e-05 coenzyme ferredoxin 420-3 + 0.000374 coenzyme ferredoxin 420-4 + 0.000299 coenzyme ferredoxin 420-5 + 1.1e-05 coenzyme ferredoxin 420-6 + 1e-06 coenzyme ferredoxin 420-7 + 0.002 coenzyme F430 + 0.01619 glucosaminyl archaetidyl-myo-inositol + 0.288 L-Glutamine + 0.288 L-Glutamate + 0.6704 Glycine + 0.01543 glycogen + 0.2222 GTP + 70 H2O + 0.02362 tetrahydrosarcinapterin + 0.1037 L-Histidine + 0.0047 sym-Homospermidine + 0.3179 L-Isoleucine + 0.493 L-Leucine + 0.3755 L-Lysine + 0.1682 L-Methionine + 0.00215 NAD+ + 5e-05 NADH + 0.00013 NADP+ + 0.0004 NADPH + 0.2027 L-Phenylalanine + 0.2419 L-Proline + 0.0262 Putrescine + 0.2361 L-Serine + 3e-06 Succinyl-CoA + 6.1e-05 5 6 7 8-Tetrahydrofolate + 0.2776 L-Threonine + 0.0622 L-Tryptophan + 0.1509 L-Tyrosine + 0.1489 UTP + 0.4631 L-Valine => 69.998 ADP + 69.9976 H+ + 70 Phosphate + 0.799 Diphosphate  (cytosol)

15. Methanethiol exchange (EX_ch4s_e_)
   Methanethiol =>  (extracellular)

16. Mg exchange (EX_mg2_e_)
   magnesium =>  (extracellular)

17. cysteine synthase reversible (CYSSr)
   O-Acetyl-L-serine + Hydrogen sulfide <=> Acetate + L-Cysteine + H+  (cytosol)

18. H2 exchange (EX_h2_e_)
   H2 =>  (extracellular)

19. dethiobiotin synthase (DBTSr)
   ATP + CO2 + 7 8-Diaminononanoate <=> ADP + Dethiobiotin + 3 H+ + Phosphate  (cytosol)

20. atrazine chlorohydrolase (ATRZCH), EC 3.8.1.8
   Atrazine + H2O => Chloride + H+ + Hydroxyatrazine  (cytosol)

21. Fe2+ exchange (EX_fe2_e_)
   Fe2+ =>  (extracellular)

22. Ethanolamine exchange (EX_etha_e_)
   Ethanolamine =>  (extracellular)

23. adenylosuccinate lyase (ADSL1)
   N6- 1 2-Dicarboxyethyl -AMP => AMP + Fumarate  (cytosol)

24. adenylosuccinate lyase (ADSL2)
   S -2- 5-Amino-1- 5-phospho-D-ribosyl imidazole-4-carboxamido succinate => 5-Amino-1- 5-Phospho-D-ribosyl imidazole-4-carboxamide + Fumarate  (cytosol)

25. 6-aminohexanoate-dimer hydrolase (AHXDH), EC 3.5.1.46
   N- 6-Aminohexanoyl -6-aminohexanoate + H2O => 2 6-Aminohexanoate  (cytosol)

26. 4-Hydroxyphenylacetate exchange (EX_4hphac_e_)
   4-Hydroxyphenylacetate =>  (extracellular)

27. acetate-CoA ligase ADP-forming (ACCOAL2r)
   ATP + CoA + Propionate n-C3:0 <=> ADP + Phosphate + Propanoyl-CoA  (cytosol)

28. Dimethyl sulfide exchange (EX_dms_e_)
   Dimethyl sulfide =>  (extracellular)

29. Phosphate exchange (EX_pi_e_)
   Phosphate <=>  (extracellular)

30. Ni2+ exchange (EX_ni2_e_)
   nickel <=>  (extracellular)

31. Carbon monoxide exchange (EX_co_e_)
   Carbon monoxide =>  (extracellular)

32. ADP-specific glucokinase (GK__adp_)
   ADP + D-Glucose => AMP + D-Glucose 6-phosphate + H+  (cytosol)

33. Riboflavin exchange (EX_ribflv_e_)
   Riboflavin =>  (extracellular)

34. Glycine betaine exchange (EX_glyb_e_)
   Glycine betaine =>  (extracellular)

35. Ammonia exchange (EX_nh4_e_)
   Ammonium <=>  (extracellular)

36. Acetate exchange (EX_ac_e_)
   Acetate =>  (extracellular)

37. Cobinamide exchange (EX_cbi_e_)
   Cobinamide =>  (extracellular)

38. 1- 5-phosphoribosyl -5- 5-phosphoribosylamino methylideneamino imidazole-4-carboxamide isomerase irreversible (PRMICIi)
   1- 5-Phosphoribosyl -5- 5-phosphoribosylamino methylideneamino imidazole-4-carboxamide => 5- 5-phospho-1-deoxyribulos-1-ylamino methylideneamino -1- 5-phosphoribosyl imidazole-4-carboxamide  (cytosol)

39. Mn2+ exchange (EX_mn2_e_)
   Mn2+ =>  (extracellular)

40. Trimethylamine exchange (EX_tma_e_)
   trimethylamine =>  (extracellular)

41. glutamate synthase F420 (GLUS_F420_)
   2-Oxoglutarate + coenzyme ferredoxin 420-2 reduced + L-Glutamine => coenzyme ferredoxin 420-2 oxidized + 2 L-Glutamate  (cytosol)

42. F420H2 oxidase (F4H2O)
   2 coenzyme ferredoxin 420-2 reduced + O2 <=> 2 coenzyme ferredoxin 420-2 oxidized + 2 H2O  (cytosol)

43. Glutamyl-tRNA synthetase Gln (GLUTRS_Gln_)
   ATP + L-Glutamate + tRNA Gln => AMP + L-Glutamyl-tRNA Gln + Diphosphate  (cytosol)

44. tetrahydromethanopterin glutamate lyase ATP (H4MPTGL_atp_)
   ATP + L-Glutamate + 5 6 7 8-tetrahydromethanopterin => ADP + H+ + tetrahydrosarcinapterin + Phosphate  (cytosol)

45. formylmethanofuran:H4SPT N-formyltransferase b (FMFTSPFT_b_)
   formylmethanofuran b + H+ + tetrahydrosarcinapterin <=> formyltetrahydrosarcinapterin + methanofuran b  (cytosol)

46. formylmethanofuran dehydrogenase b (FMFD_b_)
   CO2 + 2 ferredoxin reduced 2 4Fe-4S + H+ + methanofuran b <=> 2 ferredoxin oxidized 2 4Fe-4S + formylmethanofuran b + H2O  (cytosol)

47. carbon monoxide dehydrogenase / acetyl-CoA synthase 2 (CODH2)
   Carbon monoxide + 2 ferredoxin oxidized 2 4Fe-4S + H2O => CO2 + 2 ferredoxin reduced 2 4Fe-4S + 2 H+  (cytosol)

48. _nitrogenase (NIT_n1p4)
   32 ATP + 8 ferredoxin reduced 2 4Fe-4S + 32 H2O + nitrogen => 32 ADP + 8 ferredoxin oxidized 2 4Fe-4S + 6 H+ + H2 + 2 Ammonium + 32 Phosphate  (cytosol)

49. tetrahydromethanopterin glutamate lyase GTP (H4MPTGL_gtp_)
   L-Glutamate + GTP + 5 6 7 8-tetrahydromethanopterin => GDP + H+ + tetrahydrosarcinapterin + Phosphate  (cytosol)

50. Fe3+ exchange (EX_fe3_e_)
   Fe3+ =>  (extracellular)

51. K+ exchange (EX_k_e_)
   potassium =>  (extracellular)

52. Hydrogen sulfide exchange (EX_h2s_e_)
   => Hydrogen sulfide  (extracellular)

53. Cob I alamin exchange (EX_cbl1_e_)
   Cob I alamin =>  (extracellular)

54. Cadmium exchange (EX_cd2_e_)
   Cadmium =>  (extracellular)

55. Folate exchange (EX_fol_e_)
   Folate =>  (extracellular)

56. Glycine exchange (EX_gly_e_)
   Glycine =>  (extracellular)

57. L-Valine exchange (EX_val_L_e_)
   L-Valine =>  (extracellular)

58. Indole-3-acetate exchange (EX_ind3ac_e_)
   Indole-3-acetate =>  (extracellular)

59. Calcium exchange (EX_ca2_e_)
   Calcium =>  (extracellular)

60. Glycerol exchange (EX_glyc_e_)
   Glycerol =>  (extracellular)

61. Sodium exchange (EX_na1_e_)
   Sodium <=>  (extracellular)

62. phosphoribosylpyrophosphate phosphatase (PRPPP), EC 3.6.1
   H2O + 5-Phospho-alpha-D-ribose 1-diphosphate => H+ + Phosphate + D-Ribose 1 5-bisphosphate  (cytosol)

63. ribose 1 5-bisphosphate isomerase (RBPI), EC 5.3.1.29
   D-Ribose 1 5-bisphosphate => D-Ribulose 1 5-bisphosphate  (cytosol)

64. Pyruvate exchange (EX_pyr_e_)
   Pyruvate =>  (extracellular)

65. Biotin exchange (EX_btn_e_)
   Biotin =>  (extracellular)

66. Zinc exchange (EX_zn2_e_)
   Zinc =>  (extracellular)

67. 4-Aminobenzoate exchange (EX_4abz_e_)
   4-Aminobenzoate <=>  (extracellular)

68. R -Acetoin exchange (EX_actn_R_e_)
   R -Acetoin =>  (extracellular)

69. L-Leucine exchange (EX_leu_L_e_)
   L-Leucine =>  (extracellular)

70. D-Gluconate exchange (EX_glcn_e_)
   D-Gluconate =>  (extracellular)

71. H2O exchange (EX_h2o_e_)
   H2O <=>  (extracellular)

72. 4-carboxymuconolactone decarboxylase (CMLDC), EC 4.1.1.44
   2-Carboxy-2 5-dihydro-5-oxofuran-2-acetate => 5-Oxo-4 5-dihydrofuran-2-acetate + CO2 + H+  (cytosol)

73. Co2+ exchange (EX_cobalt2_e_)
   Co2+ <=>  (extracellular)

74. Citrate exchange (EX_cit_e_)
   Citrate =>  (extracellular)

75. unknown riboflavin degradation product exchange (EX_unknown_rbfdeg_e_)
   unknown riboflavin degradation product =>  (extracellular)

76. Chloride exchange (EX_cl_e_)
   Chloride =>  (extracellular)

77. 3-dehydroquinate dehydratase (DHQD)
   3-Dehydroquinate <=> 3-Dehydroshikimate + H2O  (cytosol)

78. thiamine-phosphate kinase (TMPKr)
   ATP + Thiamin monophosphate <=> ADP + Thiamine diphosphate  (cytosol)

79. Sulfite exchange (EX_so3_e_)
   Sulfite <=>  (extracellular)

80. glutamate dehydrogenase NADP (GLUDyi)
   2-Oxoglutarate + H+ + NADPH + Ammonium => L-Glutamate + H2O + NADP+  (cytosol)

81. R -Pantothenate exchange (EX_pnto_R_e_)
   R -Pantothenate =>  (extracellular)

82. NAPRTase rev (NAPRTr)
   H+ + Nicotinate + 5-Phospho-alpha-D-ribose 1-diphosphate <=> Nicotinate D-ribonucleotide + Diphosphate  (cytosol)

83. nicotinate-nucleotide adenylyltransferase (NNAT)
   ATP + H+ + Nicotinate D-ribonucleotide => Deamino-NAD+ + Diphosphate  (cytosol)

84. Dimethylamine exchange (EX_dma_e_)
   dimethylamine =>  (extracellular)

85. Molybdate exchange (EX_mobd_e_)
   Molybdate =>  (extracellular)

86. L-Glutamate exchange (EX_glu_L_e_)
   L-Glutamate =>  (extracellular)

87. H+ exchange (EX_h_e_)
   H+ <=>  (extracellular)

88. glyceraldehyde-3-phosphate dehydrogenase NAD P + phosphorylating (GAPD_nadp_)
   3-Phospho-D-glyceroyl phosphate + H+ + NADPH => Glyceraldehyde 3-phosphate + NADP+ + Phosphate  (cytosol)

89. acetyl-CoA C-acetyltransferase (ACACT1)
   2 Acetyl-CoA => Acetoacetyl-CoA + CoA  (cytosol)

90. Hydroxymethylglutaryl CoA synthase ir (HMGCOASi)
   Acetoacetyl-CoA + Acetyl-CoA + H2O => CoA + H+ + Hydroxymethylglutaryl-CoA  (cytosol)

91. Hydroxymethylglutaryl CoA reductase ir (HMGCOARi)
   2 H+ + Hydroxymethylglutaryl-CoA + 2 NADPH => CoA + R -Mevalonate + 2 NADP+  (cytosol)

92. Cob I alamin-HBI exchange (EX_cbl1hbi_e_)
   Cob I alamin-HBI =>  (extracellular)

93. Cu2+ exchange (EX_cu2_e_)
   Cu2+ =>  (extracellular)

94. L-Proline exchange (EX_pro_L_e_)
   L-Proline =>  (extracellular)

95. S -2-Acetolactate exchange (EX_alac_S_e_)
   S -2-Acetolactate =>  (extracellular)

96. L-Lysine exchange (EX_lys_L_e_)
   L-Lysine =>  (extracellular)

97. Thiosulfate exchange (EX_tsul_e_)
   Thiosulfate =>  (extracellular)

98. Urea exchange (EX_urea_e_)
   Urea =>  (extracellular)

99. D-Glyceraldehyde exchange (EX_glyald_e_)
   D-Glyceraldehyde =>  (extracellular)

100. Sulfate exchange (EX_so4_e_)
   Sulfate =>  (extracellular)

101. Sulfur exchange (EX_s_e_)
   Sulfur =>  (extracellular)

102. Glycolaldehyde exchange (EX_gcald_e_)
   Glycolaldehyde =>  (extracellular)

103. methanol exchange (EX_meoh_e_)
   Methanol <=>  (extracellular)

104. CO2 exchange (EX_co2_e_)
   CO2 <=>  (extracellular)

105. L-Cysteine exchange (EX_cys_L_e_)
   L-Cysteine <=>  (extracellular)